One subsystem of AGORA2 Staphylococcus aureus subsp aureus CIG1233, a genome-scale metabolic model of Staphylococcus aureus subsp aureus CIG1233, version 2.01: 10 reactions and 9 genes.

- 5-amino-1-(5-phospho-D-ribosyl)imidazole-4-carboxylate + H+ => 5-amino-1-(5-phospho-D-ribosyl)imidazole + CO2 in the cytosol. 5aizc decarboxylase (EC 4.1.1.21), encoded by (DH53_RS11945 and DH53_RS11950) or DH53_RS11950 or DH53_RS11945.
- Adenosine + H2O => Adenine + D-ribose in the cytosol. adenosine hydrolase (EC 3.2.2.8), encoded by DH53_RS07930.
- 2-deoxyadenosine + phosphate <=> 2-Deoxy-D-ribose 1-phosphate + Adenine in the cytosol. Purine-Nucleoside Phosphorylase (Deoxyadenosine) (EC 2.4.2.1), encoded by DH53_RS07430 or DH53_RS18380.
- Deoxyguanosine + phosphate <=> 2-Deoxy-D-ribose 1-phosphate + Guanine in the cytosol. Purine-Nucleoside Phosphorylase (Deoxyguanosine) (EC 2.4.2.1, 2.4.2.4), encoded by DH53_RS18380 or DH53_RS07430.
- Deoxyinosine + phosphate <=> 2-Deoxy-D-ribose 1-phosphate + Hypoxanthine in the cytosol. Purine-Nucleoside Phosphorylase (Deoxyinosine) (EC 2.4.2.1, 2.4.2.4), encoded by DH53_RS07430 or DH53_RS18380.
- Inosine + phosphate <=> Hypoxanthine + alpha-D-Ribose 1-phosphate in the cytosol. Purine-Nucleoside Phosphorylase (Inosine) (EC 2.4.2.1, 2.4.2.15), encoded by DH53_RS18380 or DH53_RS07430.
- Guanosine + phosphate <=> Guanine + alpha-D-Ribose 1-phosphate in the cytosol. Purine-Nucleoside Phosphorylase (Guanosine) (EC 2.4.2.1, 2.4.2.15), encoded by DH53_RS07430 or DH53_RS18380.
- H2O + IMP => Inosine + phosphate in the cytosol. 5-Nucleotidase (IMP) (EC 3.1.3.5, 3.1.3.99), encoded by DH53_RS06675.
- 5-Phospho-alpha-D-ribose 1-diphosphate + Xanthine => Diphosphate + Xanthosine 5-phosphate in the cytosol. xanthine phosphoribosyltransferase (EC 2.4.2.22, 2.4.2.8), encoded by 931447.3.989.peg.
- Diphosphate + Xanthosine 5-phosphate <=> 5-Phospho-alpha-D-ribose 1-diphosphate + Xanthine in the cytosol. Xanthine phosphoribosyltransferase, reversible (EC 2.4.2.22, 2.4.2.8), encoded by DH53_RS09295 or DH53_RS08770.

Subsystem: Purine catabolism